One subsystem of PS_DRAM_gapfilled_D-Glucose (NJPBioInfoProjects/bf768_final_project_psimiae_database), a genome-scale metabolic model of an organism or community that the file does not name: 3 reactions and 3 genes.
The model file names no subsystems; reactions are grouped by the subsystem or pathway that their identifiers have in BiGG, VMH, KEGG or MetaCyc, so a group may be only a fragment of its pathway.

1. Sulfate adenyltransferase
   H2O + ATP + GTP + Sulfate → Phosphate + PPi + GDP + H+ + APS  (cytosol)
   Genes: GCF_000698265.1_ASM69826v1_genomic.fna_assembly_NZ_CP007637.1_731_CDS

2. O3-acetyl-L-serine:thiosulfate 2-amino-2-carboxyethyltransferase (reducing, L-cysteine-forming), EC 2.5.1.49, 2.5.1.47
   H2S2O3 + O-Acetyl-L-serine + trdrd → Acetate + H+ + Sulfite + L-Cysteine + trdox  (cytosol)
   Genes: GCF_000698265.1_ASM69826v1_genomic.fna_assembly_NZ_CP007637.1_1478_CDS

3. Adenosine 3',5'-bisphosphate 3'-phosphohydrolase, EC 3.1.3.7
   H2O + Adenosine 3-5-bisphosphate → Phosphate + AMP  (cytosol)
   Genes: GCF_000698265.1_ASM69826v1_genomic.fna_assembly_NZ_CP007637.1_254_CDS

Subsystem: Cysteine Metabolism